tRNA charging in an organism or community that the file does not name
Subsystem of SRR22360824_bin.17 (ParkinsonLab/Chicken_microbiome), a genome-scale metabolic model of an organism or community that the file does not name. It holds 14 reactions and 13 genes.

1. L-Tyrosine:tRNA(Tyr) ligase (AMP-forming), EC 6.1.1.1
   ATP + L-Tyrosine + tRNA(Tyr) <=> PPi + H+ + AMP + L-Tyrosyl-tRNA(Tyr)  (cytosol)
   Genes: k141_41559_51145_49940
   KEGG R02918; MetaNetX MNXR105001

2. L-Alanine:tRNA(Ala) ligase (AMP-forming), EC 6.1.1.7
   ATP + L-Alanine + tRNA(Ala) <=> PPi + H+ + AMP + L-Alanyl-tRNA  (cytosol)
   Genes: k141_70328_34811_33072
   KEGG R03038; MetaNetX MNXR107903

3. L-Arginine:tRNA(Arg) ligase (AMP-forming), EC 6.1.1.19
   ATP + L-Arginine + tRNA(Arg) <=> PPi + H+ + AMP + L-Arginyl-tRNA  (cytosol)
   Genes: k141_172527_12115_10412
   KEGG R03646; MetaNetX MNXR95950

4. L-Asparagine:tRNA(Asn) ligase (AMP-forming), EC 6.1.1.22
   ATP + L-Asparagine + tRNA(Asn) <=> PPi + H+ + AMP + Asn-tRNA(Asn)  (cytosol)
   Genes: k141_97781_21610_20225
   KEGG R03648; MetaNetX MNXR96064

5. L-Cysteine:tRNA(Cys) ligase (AMP-forming), EC 6.1.1.16
   ATP + L-Cysteine + tRNA(Cys) <=> PPi + H+ + AMP + L-Cysteinyl-tRNA(Cys)  (cytosol)
   Genes: k141_172527_13525_12149
   KEGG R03650; MetaNetX MNXR97018

6. L-Isoleucine:tRNA(Ile) ligase (AMP-forming), EC 6.1.1.5
   ATP + L-Isoleucine + tRNA(Ile) => PPi + H+ + AMP + L-Isoleucyl-tRNA(Ile)  (cytosol)
   Genes: k141_197631_1055_4150
   KEGG R03656; MetaNetX MNXR100820

7. L-Methionine:tRNAMet ligase (AMP-forming), EC 6.1.1.10
   ATP + L-Methionine + tRNA(Met) <=> PPi + H+ + AMP + L-Methionyl-tRNA  (cytosol)
   Genes: k141_1133_2533_1112
   KEGG R03659; MetaNetX MNXR101488

8. L-Proline:tRNA(Pro) ligase (AMP-forming), EC 6.1.1.15
   ATP + L-Proline + tRNA(Pro) <=> PPi + 2 H+ + AMP + L-Prolyl-tRNA(Pro)  (cytosol)
   Genes: k141_41559_10083_8914
   KEGG R03661; MetaNetX MNXR103208

9. L-Serine:tRNA(Ser) ligase (AMP-forming), EC 6.1.1.11
   ATP + L-Serine + tRNA(Ser) <=> PPi + 2 H+ + AMP + L-Seryl-tRNA(Ser)  (cytosol)
   Genes: k141_118127_5025_6296
   KEGG R03662; MetaNetX MNXR104350

10. L-Threonine:tRNA(Thr) ligase (AMP-forming), EC 6.1.1.3
   ATP + L-Threonine + tRNA(Thr) <=> PPi + 2 H+ + AMP + L-Threonyl-tRNA(Thr)  (cytosol)
   Genes: k141_102120_2851_4635
   KEGG R03663; MetaNetX MNXR104848

11. L-Tryptophan -tRNA(Trp) ligase (AMP-forming), EC 6.1.1.2
   ATP + L-Tryptophan + tRNA(Trp) => PPi + H+ + AMP + L-Tryptophanyl-tRNA(Trp)  (cytosol)
   Genes: k141_43553_53711_54691
   KEGG R03664; MetaNetX MNXR104948

12. L-Valine:tRNAVal ligase (AMP-forming), EC 6.1.1.9
   ATP + L-Valine + tRNA(Val) <=> PPi + H+ + AMP + L-Valyl-tRNA(Val)  (cytosol)
   Genes: k141_197631_1055_4150
   KEGG R03665; MetaNetX MNXR105186

13. L-Glutamate:tRNA(Glu) ligase (AMP-forming), EC 6.1.1.24
   ATP + L-Glutamate + tRNA-Glu => PPi + H+ + AMP + L-Glutamyl-tRNA-Glu  (cytosol)
   Genes: k141_118127_8750_7191
   KEGG R05578; MetaNetX MNXR100295

14. Lysyl-tRNA synthetase, EC 6.1.1.6
   ATP + L-Lysine + tRNA(Lys) <=> PPi + H+ + AMP + L-Lysine-tRNA (Lys)  (cytosol)
   Genes: k141_172068_1737_3182
   KEGG R03658; MetaNetX MNXR101264